1496.3082.PATRIC.KEGGprot.bhi (csbl/cdifficile_diet_interactions): Transport
Organism: an organism or community that the file does not name
41 reactions.
The model file names no subsystems; reactions are grouped by the subsystem or pathway that their identifiers have in BiGG, VMH, KEGG or MetaCyc, so a group may be only a fragment of its pathway.

1. magnesium transport in/out via permease (no H+), EC 1.A.35.-.-
   Mg [extracellular] ⇌ Mg [cytosol]

2. calcium (Ca+2) transport via diffusion (extracellular to periplasm)
   Ca2+ [extracellular] ⇌ Ca2+ [cytosol]

3. Mannose-6-phosphate transport via phosphate antiport (periplasm)
   2 Phosphate [extracellular] + D-mannose-6-phosphate [extracellular] ⇌ 2 Phosphate [cytosol] + D-mannose-6-phosphate [cytosol]

4. MAN6P transport in/out via proton symport
   D-mannose-6-phosphate [extracellular] + H+ [extracellular] ⇌ H+ [cytosol] + D-mannose-6-phosphate [cytosol]

5. Cotransport of L-methionine and H+
   2 L-Methionine [extracellular] + 2 H+ [extracellular] ⇌ 2 L-Methionine [cytosol] + 2 H+ [cytosol]

6. Nicotinamide Transport
   Nicotinamide [extracellular] ⇌ Nicotinamide [cytosol]

7. sucrose transport transport via diffusion (extracellular to periplasm)
   Sucrose [extracellular] ⇌ Sucrose [cytosol]

8. manganese transport in via permease (no H+)
   Mn2+ [extracellular] ⇌ Mn2+ [cytosol]

9. Folate Transport (Plasma Membrane)
   Folate [extracellular] ⇌ Folate [cytosol]

10. Chloride/Proton Antiport
   2 Cl- [extracellular] + H+ [extracellular] ⇌ H+ [cytosol] + 2 Cl- [cytosol]

11. Cotransport of L-histidine and H+
   2 L-Histidine [extracellular] + 2 H+ [extracellular] ⇌ 2 H+ [cytosol] + 2 L-Histidine [cytosol]

12. -
   L-Glutamate [extracellular] + L-Proline [extracellular] ⇌ L-Glutamate [cytosol] + L-Proline [cytosol]

13. Aspartate-glutamate transporter
   L-Glutamate [extracellular] + L-Aspartate [extracellular] ⇌ L-Glutamate [cytosol] + L-Aspartate [cytosol]

14. L-isoleucine transport via diffusion (extracellular to periplasm)
   L-Isoleucine [extracellular] ⇌ L-Isoleucine [cytosol]

15. Cotransport of L-phenylalanine and H+
   2 L-Phenylalanine [extracellular] + 2 H+ [extracellular] ⇌ 2 L-Phenylalanine [cytosol] + 2 H+ [cytosol]

16. Trans-Rxnbwi-115362.Ce.Maizeexp.Lys_Lys
   L-Lysine [extracellular] ⇌ L-Lysine [cytosol]

17. RXN0-5267.cp
   4 H+ [extracellular] ⇌ 4 H+ [cytosol]

18. cobalt (Co+2) transport via diffusion (extracellular to periplasm)
   Co2+ [extracellular] ⇌ Co2+ [cytosol]

19. Hypoxanthine transport via diffusion (extracellular to periplasm)
   HYXN [extracellular] ⇌ HYXN [cytosol]

20. cytosine transport via diffusion (extracellular to periplasm)
   Cytosine [extracellular] ⇌ Cytosine [cytosol]

21. TRANS-RXN0-240.cp
   BIOT [extracellular] ⇌ BIOT [cytosol]

22. sodium proton antiporter (H:NA is 1.5)
   3 H+ [extracellular] + 2 Na+ [extracellular] ⇌ 3 H+ [cytosol] + 2 Na+ [cytosol]

23. sulfate transport exchange via proton symport
   H+ [extracellular] + Sulfite [extracellular] ⇌ H+ [cytosol] + Sulfite [cytosol]

24. Trithionate Reductase
   Trithionate [extracellular] + Menaquinol 8 [extracellular] ⇌ Sulfite [cytosol] + H2S2O3 [cytosol] + Menaquinone 8 [cytosol]

25. L-arginine transport via diffusion (extracellular to periplasm)
   L-Arginine [extracellular] ⇌ L-Arginine [cytosol]

26. sodium independent glutamine/arginine exchange
   L-Arginine [extracellular] + L-Glutamine [extracellular] ⇌ L-Arginine [cytosol] + L-Glutamine [cytosol]

27. Riboflavin permease
   Riboflavin [extracellular] ⇌ Riboflavin [cytosol]

28. nitrite Reductase (Menaquinole-8, periplasm)
   3 Menaquinol 8 [extracellular] + H+ [extracellular] + Nitrite [extracellular] → 3 Menaquinone 8 [cytosol] + 2 H2O [cytosol] + NH3 [cytosol]

29. Pantothenate transport via diffusion (extracellular to periplasm)
   PAN [extracellular] ⇌ PAN [cytosol]

30. Cotransport of L-leucine and H+
   2 L-Leucine [extracellular] + 2 H+ [extracellular] ⇌ 2 H+ [cytosol] + 2 L-Leucine [cytosol]

31. Pyridoxine active transporter
   H2O [cytosol] + ATP [cytosol] + Pyridoxol [extracellular] → ADP [cytosol] + Phosphate [cytosol] + H+ [cytosol] + Pyridoxol [cytosol]

32. tryptophan uptake
   L-Tryptophan [extracellular] ⇌ L-Tryptophan [cytosol]

33. L-tyrosine transport via diffusion (extracellular to periplasm)
   L-Tyrosine [extracellular] ⇌ L-Tyrosine [cytosol]

34. Trans-Rxnbwi-115362.Ce.Maizeexp.Val_Val
   L-Valine [extracellular] ⇌ L-Valine [cytosol]

35. Cotransport of L-serine and H+
   2 L-Serine [extracellular] + 2 H+ [extracellular] ⇌ 2 L-Serine [cytosol] + 2 H+ [cytosol]

36. Cotransport of L-cysteine and H+
   2 H+ [extracellular] + 2 L-Cysteine [extracellular] ⇌ 2 H+ [cytosol] + 2 L-Cysteine [cytosol]

37. Trans-Rxnbwi-115637.Ce.Maizeexp.Asn_Asn
   H+ [extracellular] + L-Asparagine [extracellular] ⇌ H+ [cytosol] + L-Asparagine [cytosol]

38. D-glucose transport via PEP:Pyr PTS (periplasm)
   D-Glucose [extracellular] + Phosphoenolpyruvate [cytosol] → Pyruvate [cytosol] + D-glucose-6-phosphate [cytosol]

39. Cotransport of L-alanine and H+
   2 L-Alanine [extracellular] + 2 H+ [extracellular] ⇌ 2 L-Alanine [cytosol] + 2 H+ [cytosol]

40. L-threonine  via sodium symport (periplasm)
   L-Threonine [extracellular] + Na+ [extracellular] ⇌ L-Threonine [cytosol] + Na+ [cytosol]

41. Cotransport of L-glycine and H+
   2 Glycine [extracellular] + 2 H+ [extracellular] ⇌ 2 Glycine [cytosol] + 2 H+ [cytosol]